pyrophosphate recycling in an organism or community that the file does not name
Subsystem of Model Exported from COBRA Toolbox (emilpaulitz/PCM), a genome-scale metabolic model of an organism or community that the file does not name. It holds 3 reactions and 2 genes.

- H2O, water + Diphosphate, Pyrophosphate + 0.641736 prot_G01530 => 2 Orthophosphate + H+, proton in the chloroplast. inorganic PPiase (EC 3.6.1.1), encoded by ATSus_1_5G17920.
- Uridine triphosphate + H+, proton + Glucose 1-phosphate + 0.0365167 prot_G00844 => Diphosphate, Pyrophosphate + UDP-Glucose in the chloroplast. UDPG pyrophosphorylase (EC 2.7.7.9), encoded by ATSus_1_3G51690.
- Diphosphate, Pyrophosphate + UDP-Glucose + 0.0365167 prot_G00844 => Uridine triphosphate + H+, proton + Glucose 1-phosphate in the chloroplast. UDPG pyrophosphorylase (reversible) (EC 2.7.7.9), encoded by ATSus_1_3G51690.